Aphid Buchnera Hamiltonella multi-compartment model (na423/Aphid_symbiosis): Chorismate biosynthesis
Organism: an organism or community that the file does not name
14 reactions and 14 genes.

1. APBCBUC_DDPA, EC 2.5.1.54
   D-Erythrose 4-phosphate + H2O + Phosphoenolpyruvate → 2-Dehydro-3-deoxy-D-arabino-heptonate 7-phosphate + Phosphate  (buchnera)
   Genes: BU124

2. APBCBUC_DHQS, EC 4.2.3.4
   2-Dehydro-3-deoxy-D-arabino-heptonate 7-phosphate → 3-Dehydroquinate + Phosphate  (buchnera)
   Genes: BU538

3. APBCBUC_DHQTi, EC 4.2.1.10
   3-Dehydroquinate → 3-Dehydroshikimate + H2O  (buchnera)
   Genes: BU399

4. APBCBUC_SHK3Dr, EC 1.1.1.25
   3-Dehydroshikimate + H+ + Nicotinamide adenine dinucleotide phosphate - reduced ⇌ Nicotinamide adenine dinucleotide phosphate + Shikimate  (buchnera)
   Genes: BU493

5. APBCBUC_SHKK, EC 2.7.1.71
   ATP + Shikimate → ADP + H+ + Shikimate 5-phosphate  (buchnera)
   Genes: BU539

6. APBCBUC_PSCVT, EC 2.5.1.19
   Phosphoenolpyruvate + Shikimate 5-phosphate ⇌ 5-O-(1-Carboxyvinyl)-3-phosphoshikimate + Phosphate  (buchnera)
   Genes: BU311

7. APBCBUC_CHORS, EC 4.2.3.5
   5-O-(1-Carboxyvinyl)-3-phosphoshikimate → chorismate + Phosphate  (buchnera)
   Genes: BU097

8. HAMIHAM_DDPA, EC 2.5.1.54
   D-Erythrose 4-phosphate + H2O + Phosphoenolpyruvate → 2-Dehydro-3-deoxy-D-arabino-heptonate 7-phosphate + Phosphate  (hamiltonella)
   Genes: PROKKA_00460

9. HAMIHAM_DHQS, EC 4.2.3.4
   2-Dehydro-3-deoxy-D-arabino-heptonate 7-phosphate → 3-Dehydroquinate + Phosphate  (hamiltonella)
   Genes: PROKKA_01235

10. HAMIHAM_DHQTi, EC 4.2.1.10
   3-Dehydroquinate → 3-Dehydroshikimate + H2O  (hamiltonella)
   Genes: PROKKA_00461

11. HAMIHAM_SHK3Dr, EC 1.1.1.25
   3-Dehydroshikimate + H+ + Nicotinamide adenine dinucleotide phosphate - reduced → Nicotinamide adenine dinucleotide phosphate + Shikimate  (hamiltonella)
   Genes: PROKKA_00753

12. HAMIHAM_SHKK, EC 2.7.1.71
   ATP + Shikimate → ADP + H+ + Shikimate 5-phosphate  (hamiltonella)
   Genes: PROKKA_01236

13. HAMIHAM_PSCVT, EC 2.5.1.19
   Phosphoenolpyruvate + Shikimate 5-phosphate ⇌ 5-O-(1-Carboxyvinyl)-3-phosphoshikimate + Phosphate  (hamiltonella)
   Genes: PROKKA_00918

14. HAMIHAM_CHORS, EC 4.2.3.5
   5-O-(1-Carboxyvinyl)-3-phosphoshikimate → chorismate + Phosphate  (hamiltonella)
   Genes: PROKKA_00005